Phenylalanine metabolism in Escherichia coli W
Subsystem of AGORA2 Escherichia coli W, a genome-scale metabolic model of Escherichia coli W, version 2.01. It holds 26 reactions and 29 genes.

1. 3-hydroxycinnamate hydroxylase, EC 1.14.13.-
   3-hydroxycinnamic acid + H+ + NADH + O2 => 2,3-dihydroxicinnamic acid + H2O + NAD+  (cytosol)
   Genes: WFL_RS02170

2. 3-(3-hydroxy-phenyl)propionate hydroxylase, EC 1.14.13.-
   3-(3-hydroxy-phenyl)propionate + H+ + NADH + O2 => 3-(2,3-Dihydroxyphenyl)propanoate + H2O + NAD+  (cytosol)
   Genes: WFL_RS02170

3. Cinnamate dioxygenase, EC 1.14.12.19, 1.14.12.-
   trans-Cinnamate + H+ + NADH + O2 => cis-3-(3-carboxyethenyl)-3,5-cyclohexadiene-1,2-diol + NAD+  (cytosol)
   Genes: WFL_RS14190 or WFL_RS14195

4. 2,3-dihydroxycinnamate dehydrogenase, EC 1.3.1.87
   cis-3-(3-carboxyethenyl)-3,5-cyclohexadiene-1,2-diol + NAD+ => 2,3-dihydroxicinnamic acid + H+ + NADH  (cytosol)
   Genes: WFL_RS14205

5. 3-deoxy-D-arabino-heptulosonate 7-phosphate synthetase, EC 4.1.2.15
   D-Erythrose 4-phosphate + H2O + Phosphoenolpyruvate => 2-Dehydro-3-deoxy-D-arabino-heptonate 7-phosphate + phosphate  (cytosol)
   Genes: unknown gene and (WFL_RS09570 or WFL_RS04125 or WFL_RS14530) and unknown gene

6. 3-dehydroquinate synthase, EC 4.2.3.4
   2-Dehydro-3-deoxy-D-arabino-heptonate 7-phosphate => 3-Dehydroquinate + phosphate  (cytosol)
   Genes: WFL_RS18645

7. 3-dehydroquinate dehydratase, irreversible, EC 4.2.1.10
   3-Dehydroquinate => 3-Dehydroshikimate + H2O  (cytosol)
   Genes: WFL_RS09505

8. shikimate dehydrogenase, EC 1.1.1.25
   3-Dehydroshikimate + H+ + NADPH <=> NADP+ + Shikimate  (cytosol)
   Genes: WFL_RS18165 or WFL_RS09500

9. shikimate kinase, EC 2.7.1.71
   ATP + Shikimate => ADP + H+ + Shikimate 5-phosphate  (cytosol)
   Genes: 566546.4.3598_1.peg

10. 3-phosphoshikimate 1-carboxyvinyltransferase, EC 2.5.1.19
   Phosphoenolpyruvate + Shikimate 5-phosphate <=> 5-O-(1-Carboxyvinyl)-3-phosphoshikimate + phosphate  (cytosol)
   Genes: 566546.4.1007_6.peg

11. chorismate synthase, EC 4.2.3.5
   5-O-(1-Carboxyvinyl)-3-phosphoshikimate => chorismate + phosphate  (cytosol)
   Genes: 566546.4.2502_9.peg

12. chorismate mutase, EC 5.4.99.5
   chorismate => Prephenate  (cytosol)
   Genes: 566546.4.2793_10_13.peg or 566546.4.2794_10_23.peg or 566546.4.536_10.peg

13. L-arogenate:2-oxoglutarate aminotransferase, EC 2.6.1.57
   L-Arogenate + Oxaloacetate <=> L-aspartate + Prephenate  (cytosol)
   Genes: 566546.4.1027_21.peg or 566546.4.1556_21.peg or 566546.4.2165_20.peg or 566546.4.4350_16.peg or 566546.4.4640_21.peg

14. prephenate dehydratase, EC 4.2.1.51
   H+ + Prephenate => CO2 + H2O + keto-phenylpyruvate  (cytosol)
   Genes: 566546.4.2793_10_13.peg

15. Phenylalanine Transaminase, EC 2.6.1.1, 2.6.1.42, 2.6.1.5, 2.6.1.57, 2.6.1.58, 2.6.1.9
   2-Oxoglutarate + L-phenylalanine <=> L-glutamate + keto-phenylpyruvate  (cytosol)
   Genes: 566546.4.1027_21.peg or 566546.4.1556_21.peg or 566546.4.2165_20.peg or 566546.4.4350_16.peg or 566546.4.4640_21.peg

16. 2-hydroxy-6-ketonona-2,4-dienedioic acid hydrolase, EC 3.7.1.-
   H2O + 2-Hydroxy-6-oxonona-2,4-diene-1,9-dioate => H+ + 2-Oxopent-4-enoate + Succinate  (cytosol)
   Genes: WFL_RS02180

17. 2-oxopent-4-enoate hydratase, EC 4.2.1.80
   H2O + 2-Oxopent-4-enoate => 4-Hydroxy-2-oxopentanoate  (cytosol)
   Genes: WFL_RS02185

18. 4-hydroxy-2-oxopentanoate aldolase, EC 4.1.3.39
   4-Hydroxy-2-oxopentanoate => Acetaldehyde + Pyruvate  (cytosol)
   Genes: WFL_RS02195

19. 2-hydroxy-6-ketononotrienedioate hydrolase, EC 3.7.1.14
   H2O + 2-hydroxy-6-ketononatrienedioate => Fumarate + H+ + 2-Oxopent-4-enoate  (cytosol)
   Genes: WFL_RS02180

20. Melilotate 3-monooxygenase, EC 1.14.13.4
   H+ + Melilotate + NADH + O2 => 3-(2,3-Dihydroxyphenyl)propanoate + H2O + NAD+  (cytosol)
   Genes: WFL_RS02170

21. Phenylpropanoate Dioxygenase, EC 1.14.12.19
   H+ + NADH + O2 + Phenylpropanoate => cis-3-(3-carboxyethyl)-3,5-cyclohexadiene-1,2-diol + NAD+  (cytosol)
   Genes: WFL_RS14190 or WFL_RS14195 or (WFL_RS14210 and WFL_RS14200)

22. 2,3-dihydroxyphenylpropionate dehydrogenase, EC 1.3.1.87
   cis-3-(3-carboxyethyl)-3,5-cyclohexadiene-1,2-diol + NAD+ => 3-(2,3-Dihydroxyphenyl)propanoate + H+ + NADH  (cytosol)
   Genes: WFL_RS14205

23. Phenylacetaldehyde:NAD+ Oxidoreductase Phenylalanine Metabolism Styrene Degradation, EC 1.2.1.5
   H2O + NAD+ + phenylacetaldehyde => 2 H+ + NADH + phenylacetate  (cytosol)
   Genes: WFL_RS07765

24. Phenylacetate Coenzyme A Ligase, EC 6.2.1.30
   ATP + CoA + phenylacetate => AMP + phenylacetyl-CoA(4-) + Diphosphate  (cytosol)
   Genes: WFL_RS07830

25. predicted multicomponent oxygenase/reductase subunit for phenylacetic acid degradation, EC 1.14.13.149
   H2O + O2 + phenylacetyl-CoA(4-) => cis-dihydrodiol derivative of phenylacetyl-CoA  (cytosol)

26. Beta-ketoadipyl-CoA thiolase, EC 2.3.1.16
   CoA + cis-dihydrodiol derivative of phenylacetyl-CoA + H2O => Acetyl-CoA + 3-hydroxyadipyl-CoA  (cytosol)

Genes: WFL_RS02170, 566546.4.2793_10_13.peg, 566546.4.2794_10_23.peg, 566546.4.536_10.peg, 566546.4.2502_9.peg, WFL_RS14190, WFL_RS14195, WFL_RS09570, WFL_RS04125, WFL_RS14530, WFL_RS14205, WFL_RS18645, WFL_RS09505, WFL_RS02180, WFL_RS02195, 566546.4.1027_21.peg, 566546.4.1556_21.peg, 566546.4.2165_20.peg, 566546.4.4350_16.peg, 566546.4.4640_21.peg, WFL_RS02185, WFL_RS07830, WFL_RS14210, WFL_RS14200, 566546.4.1007_6.peg, WFL_RS18165, WFL_RS09500, 566546.4.3598_1.peg, WFL_RS07765